Brucella melitensis 16M SEED model (ModelSEED/ProjectNotebooks): Cobalamin synthesis
Organism: Brucella melitensis
5 reactions and 5 genes.

1. L-threonine-O-3-phosphate carboxy-lyase (rxn04385), EC 4.1.1.81
   H+ + L-Threonine phosphate => CO2 + (R)-1-Aminopropan-2-yl phosphate  (cytosol)
   Genes: peg.705

2. Nicotinate-nucleotide:dimethylbenzimidazole (rxn02897), EC 2.4.2.21
   Nicotinate ribonucleotide + Dimethylbenzimidazole <=> H+ + Niacin + alpha-Ribazole 5'-phosphate  (cytosol)
   Genes: peg.1098

3. Adenosyl cobinamide phosphate guanyltransferase (rxn03537), EC 2.7.7.62
   GTP + H+ + Adenosyl cobinamide phosphate <=> PPi + Adenosylcobinamide-GDP  (cytosol)
   Genes: peg.692

4. Adenosylcobalamin 5'-phosphate synthase (rxn03538), EC 2.7.8.26
   alpha-Ribazole + Adenosylcobinamide-GDP <=> GMP + Calomide  (cytosol)
   Genes: peg.1099

5. adenosylcobyric acid synthase (glutamine-hydrolysing) (rxn03540), EC 6.3.5.10
   4 H2O + 4 ATP + 4 L-Glutamine + Adenosyl cobyrinate diamide <=> 4 ADP + 4 Phosphate + 4 L-Glutamate + 4 H+ + Adenosylcobyric acid  (cytosol)
   Genes: peg.689